# Biosynthesis of amino acids - Janthinobacterium agaricidamnosum
KEGG pathway jag01230
Organism: Janthinobacterium agaricidamnosum (Prokaryotes > Bacteria > Betaproteobacteria > Janthinobacterium)
Derived from the reference map by orthology, which does not show that the pathway is active here.
Class: Pathway map

Valine/isoleucine biosynthesis, pyruvate => valine / 2-oxobutanoate => isoleucine (module M00019, complete in this genome)
1. Pyruvate => (S)-2-Acetolactate. (S)-2-Acetolactate + CO2 <=> 2 Pyruvate (R00226, EC 2.2.1.6). Catalysed by acetolactate synthase I/II/III large subunit: ilvB (GJA_3364), GJA_4487, ilvB (GJA_4739); acetolactate synthase I/III small subunit: ilvN (GJA_3363).
2. (S)-2-Acetolactate <=> 3-Hydroxy-3-methyl-2-oxobutanoic acid (R05071, EC 1.1.1.86). Catalysed by ketol-acid reductoisomerase: ilvC (GJA_3362).
3. 3-Hydroxy-3-methyl-2-oxobutanoic acid => (R)-2,3-Dihydroxy-3-methylbutanoate. (R)-2,3-Dihydroxy-3-methylbutanoate + NADP+ <=> 3-Hydroxy-3-methyl-2-oxobutanoic acid + NADPH + H+ (R04440, EC 1.1.1.86). Catalysed by ketol-acid reductoisomerase: ilvC.
  Alternative to steps 2-3: (S)-2-Acetolactate => (R)-2,3-Dihydroxy-3-methylbutanoate. (R)-2,3-Dihydroxy-3-methylbutanoate + NADP+ <=> (S)-2-Acetolactate + NADPH + H+ (R04439, EC 1.1.1.86). Catalysed by ketol-acid reductoisomerase: ilvC.
4. (R)-2,3-Dihydroxy-3-methylbutanoate => 3-Methyl-2-oxobutanoic acid. (R)-2,3-Dihydroxy-3-methylbutanoate <=> 3-Methyl-2-oxobutanoic acid + H2O (R04441, EC 4.2.1.9). Catalysed by dihydroxy-acid dehydratase: ilvD (GJA_1088).
5. 3-Methyl-2-oxobutanoic acid <=> L-Valine. L-Valine + 2-Oxoglutarate <=> 3-Methyl-2-oxobutanoic acid + L-Glutamate (R01214, EC 2.6.1.42). Catalysed by branched-chain amino acid aminotransferase: ilvE (GJA_3020).
6. New starting compound: 2-Oxobutanoate => (S)-2-Aceto-2-hydroxybutanoate. Pyruvate + 2-Oxobutanoate <=> (S)-2-Aceto-2-hydroxybutanoate + CO2 (R08648, EC 2.2.1.6). Catalysed by acetolactate synthase I/II/III large subunit: ilvB, GJA_4487; acetolactate synthase I/III small subunit: ilvN.
7. (S)-2-Aceto-2-hydroxybutanoate <=> (R)-3-Hydroxy-3-methyl-2-oxopentanoate (R05069, EC 1.1.1.86). Catalysed by ketol-acid reductoisomerase: ilvC.
8. (R)-3-Hydroxy-3-methyl-2-oxopentanoate => (R)-2,3-Dihydroxy-3-methylpentanoate. (R)-2,3-Dihydroxy-3-methylpentanoate + NADP+ <=> (R)-3-Hydroxy-3-methyl-2-oxopentanoate + NADPH + H+ (R05068, EC 1.1.1.86). Catalysed by ketol-acid reductoisomerase: ilvC.
9. (R)-2,3-Dihydroxy-3-methylpentanoate => (S)-3-Methyl-2-oxopentanoic acid. (R)-2,3-Dihydroxy-3-methylpentanoate <=> (S)-3-Methyl-2-oxopentanoic acid + H2O (R05070, EC 4.2.1.9). Catalysed by dihydroxy-acid dehydratase: ilvD.
10. (S)-3-Methyl-2-oxopentanoic acid <=> L-Isoleucine. L-Isoleucine + 2-Oxoglutarate <=> (S)-3-Methyl-2-oxopentanoic acid + L-Glutamate (R02199, EC 2.6.1.42). Catalysed by branched-chain amino acid aminotransferase: ilvE.

Lysine biosynthesis, succinyl-DAP pathway, aspartate => lysine (module M00016, complete in this genome)
1. L-Aspartate => 4-Phospho-L-aspartate. ATP + L-Aspartate <=> ADP + 4-Phospho-L-aspartate (R00480, EC 2.7.2.4). Catalysed by aspartate kinase: lysC (GJA_3104).
2. 4-Phospho-L-aspartate => L-Aspartate 4-semialdehyde. L-Aspartate 4-semialdehyde + Orthophosphate + NADP+ <=> 4-Phospho-L-aspartate + NADPH + H+ (R02291, EC 1.2.1.11). Catalysed by aspartate-semialdehyde dehydrogenase: asd (GJA_3620).
3. L-Aspartate 4-semialdehyde => (2S,4S)-4-Hydroxy-2,3,4,5-tetrahydrodipicolinate. L-Aspartate 4-semialdehyde + Pyruvate <=> (2S,4S)-4-Hydroxy-2,3,4,5-tetrahydrodipicolinate + H2O (R10147, EC 4.3.3.7). Catalysed by 4-hydroxy-tetrahydrodipicolinate synthase: dapA (GJA_1364), dapA (GJA_699).
4. (2S,4S)-4-Hydroxy-2,3,4,5-tetrahydrodipicolinate => 2,3,4,5-Tetrahydrodipicolinate. 2,3,4,5-Tetrahydrodipicolinate + NAD+ + H2O <=> (2S,4S)-4-Hydroxy-2,3,4,5-tetrahydrodipicolinate + NADH + H+ (R04198, EC 1.17.1.8). Catalysed by 4-hydroxy-tetrahydrodipicolinate reductase: dapB (GJA_397). Alternatively: 2,3,4,5-Tetrahydrodipicolinate + NADP+ + H2O <=> (2S,4S)-4-Hydroxy-2,3,4,5-tetrahydrodipicolinate + NADPH + H+ (R04199, EC 1.17.1.8). Catalysed by 4-hydroxy-tetrahydrodipicolinate reductase: dapB.
5. 2,3,4,5-Tetrahydrodipicolinate => N-Succinyl-2-L-amino-6-oxoheptanedioate. Succinyl-CoA + 2,3,4,5-Tetrahydrodipicolinate + H2O <=> CoA + N-Succinyl-2-L-amino-6-oxoheptanedioate (R04365, EC 2.3.1.117). Catalysed by 2,3,4,5-tetrahydropyridine-2,6-dicarboxylate N-succinyltransferase: dapD (GJA_3270).
6. N-Succinyl-2-L-amino-6-oxoheptanedioate => N-Succinyl-LL-2,6-diaminoheptanedioate. N-Succinyl-LL-2,6-diaminoheptanedioate + 2-Oxoglutarate <=> N-Succinyl-2-L-amino-6-oxoheptanedioate + L-Glutamate (R04475, EC 2.6.1.17). Catalysed by N-succinyldiaminopimelate aminotransferase: GJA_3269.
7. N-Succinyl-LL-2,6-diaminoheptanedioate => LL-2,6-Diaminoheptanedioate. N-Succinyl-LL-2,6-diaminoheptanedioate + H2O <=> Succinate + LL-2,6-Diaminoheptanedioate (R02734, EC 3.5.1.18). Catalysed by succinyl-diaminopimelate desuccinylase: dapE (GJA_3276).
8. LL-2,6-Diaminoheptanedioate <=> meso-2,6-Diaminoheptanedioate (R02735, EC 5.1.1.7). Catalysed by diaminopimelate epimerase: dapF (GJA_5038).
9. meso-2,6-Diaminoheptanedioate => L-Lysine. meso-2,6-Diaminoheptanedioate <=> L-Lysine + CO2 (R00451, EC 4.1.1.20). Catalysed by diaminopimelate decarboxylase: lysA (GJA_1528), GJA_2663.

Histidine biosynthesis, PRPP => histidine (module M00026, complete in this genome)
1. 5-Phospho-alpha-D-ribose 1-diphosphate => 1-(5-Phospho-D-ribosyl)-ATP. 1-(5-Phospho-D-ribosyl)-ATP + Diphosphate <=> ATP + 5-Phospho-alpha-D-ribose 1-diphosphate (R01071, EC 2.4.2.17). Catalysed by ATP phosphoribosyltransferase: hisG (GJA_69); ATP phosphoribosyltransferase regulatory subunit: GJA_3450.
2. 1-(5-Phospho-D-ribosyl)-ATP => Phosphoribosyl-AMP. 1-(5-Phospho-D-ribosyl)-ATP + H2O <=> Phosphoribosyl-AMP + Diphosphate (R04035, EC 3.6.1.31). Catalysed by phosphoribosyl-ATP pyrophosphohydrolase: hisE (GJA_78).
3. Phosphoribosyl-AMP => 5-(5-Phospho-D-ribosylaminoformimino)-1-(5-phosphoribosyl)-imidazole-4-carboxamide. Phosphoribosyl-AMP + H2O <=> 5-(5-Phospho-D-ribosylaminoformimino)-1-(5-phosphoribosyl)-imidazole-4-carboxamide (R04037, EC 3.5.4.19). Catalysed by phosphoribosyl-AMP cyclohydrolase: GJA_77.
4. 5-(5-Phospho-D-ribosylaminoformimino)-1-(5-phosphoribosyl)-imidazole-4-carboxamide <=> N-(5'-Phospho-D-1'-ribulosylformimino)-5-amino-1-(5''-phospho-D-ribosyl)-4-imidazolecarboxamide (R04640, EC 5.3.1.16). Catalysed by phosphoribosylformimino-5-aminoimidazole carboxamide ribotide isomerase: hisA (GJA_75).
5. N-(5'-Phospho-D-1'-ribulosylformimino)-5-amino-1-(5''-phospho-D-ribosyl)-4-imidazolecarboxamide => D-erythro-1-(Imidazol-4-yl)glycerol 3-phosphate. N-(5'-Phospho-D-1'-ribulosylformimino)-5-amino-1-(5''-phospho-D-ribosyl)-4-imidazolecarboxamide + L-Glutamine <=> D-erythro-1-(Imidazol-4-yl)glycerol 3-phosphate + 1-(5'-Phosphoribosyl)-5-amino-4-imidazolecarboxamide + L-Glutamate (R04558, EC 4.3.2.10). Catalysed by imidazole glycerol-phosphate synthase subunit HisF: hisF (GJA_76); imidazole glycerol-phosphate synthase subunit HisH: hisH (GJA_74).
6. D-erythro-1-(Imidazol-4-yl)glycerol 3-phosphate => 3-(Imidazol-4-yl)-2-oxopropyl phosphate. D-erythro-1-(Imidazol-4-yl)glycerol 3-phosphate <=> 3-(Imidazol-4-yl)-2-oxopropyl phosphate + H2O (R03457, EC 4.2.1.19). Catalysed by imidazoleglycerol-phosphate dehydratase: GJA_73.
7. 3-(Imidazol-4-yl)-2-oxopropyl phosphate => L-Histidinol phosphate. L-Histidinol phosphate + 2-Oxoglutarate <=> 3-(Imidazol-4-yl)-2-oxopropyl phosphate + L-Glutamate (R03243, EC 2.6.1.9). Catalysed by histidinol-phosphate aminotransferase: hisC (GJA_3026), hisC (GJA_4091), hisC (GJA_72).
8. L-Histidinol phosphate => L-Histidinol. L-Histidinol phosphate + H2O <=> L-Histidinol + Orthophosphate (R03013, EC 3.1.3.15). Catalysed by histidinol-phosphatase: GJA_500.
9. L-Histidinol => L-Histidinal. L-Histidinol + NAD+ <=> L-Histidinal + NADH + H+ (R03012, EC 1.1.1.23). Catalysed by histidinol dehydrogenase: hisD (GJA_70).
10. L-Histidinal => L-Histidine. L-Histidinal + H2O + NAD+ <=> L-Histidine + NADH + H+ (R01163, EC 1.1.1.23). Catalysed by histidinol dehydrogenase: hisD.

Shikimate pathway, phosphoenolpyruvate + erythrose-4P => chorismate (module M00022, complete in this genome)
1. Phosphoenolpyruvate + D-Erythrose 4-phosphate => 2-Dehydro-3-deoxy-D-arabino-heptonate 7-phosphate. Phosphoenolpyruvate + D-Erythrose 4-phosphate + H2O <=> 2-Dehydro-3-deoxy-D-arabino-heptonate 7-phosphate + Orthophosphate (R01826, EC 2.5.1.54). Catalysed by 3-deoxy-7-phosphoheptulonate synthase: GJA_3095, GJA_4309, GJA_879.
2. 2-Dehydro-3-deoxy-D-arabino-heptonate 7-phosphate => 3-Dehydroquinate. 2-Dehydro-3-deoxy-D-arabino-heptonate 7-phosphate <=> 3-Dehydroquinate + Orthophosphate (R03083, EC 4.2.3.4). Catalysed by 3-dehydroquinate synthase: aroB (GJA_4896).
3. 3-Dehydroquinate => 3-Dehydroshikimate. 3-Dehydroquinate <=> 3-Dehydroshikimate + H2O (R03084, EC 4.2.1.10). Catalysed by 3-dehydroquinate dehydratase II: qutE (GJA_749).
4. 3-Dehydroshikimate => Shikimate. Shikimate + NADP+ <=> 3-Dehydroshikimate + NADPH + H+ (R02413, EC 1.1.1.25). Catalysed by shikimate dehydrogenase: aroE (GJA_758).
5. Shikimate => Shikimate 3-phosphate. ATP + Shikimate <=> ADP + Shikimate 3-phosphate (R02412, EC 2.7.1.71). Catalysed by shikimate kinase / 3-dehydroquinate synthase: aroB.
6. Shikimate 3-phosphate => 5-O-(1-Carboxyvinyl)-3-phosphoshikimate. Phosphoenolpyruvate + Shikimate 3-phosphate <=> Orthophosphate + 5-O-(1-Carboxyvinyl)-3-phosphoshikimate (R03460, EC 2.5.1.19). Catalysed by 3-phosphoshikimate 1-carboxyvinyltransferase: aroA (GJA_4089).
7. 5-O-(1-Carboxyvinyl)-3-phosphoshikimate => Chorismate. 5-O-(1-Carboxyvinyl)-3-phosphoshikimate <=> Chorismate + Orthophosphate (R01714, EC 4.2.3.5). Catalysed by chorismate synthase: aroC (GJA_2257).

Tryptophan biosynthesis, chorismate => tryptophan (module M00023, complete in this genome)
1. Chorismate => Anthranilate. Chorismate + Ammonia <=> Anthranilate + Pyruvate + H2O (R00985, EC 4.1.3.27). Catalysed by anthranilate synthase component I: trpE (GJA_4695); anthranilate synthase component II: trpG (GJA_4696). Alternatively: Chorismate + L-Glutamine <=> Anthranilate + Pyruvate + L-Glutamate (R00986, EC 4.1.3.27). Catalysed by anthranilate synthase component I: trpE; anthranilate synthase component II: trpG.
2. Anthranilate => N-(5-Phospho-D-ribosyl)anthranilate. N-(5-Phospho-D-ribosyl)anthranilate + Diphosphate <=> Anthranilate + 5-Phospho-alpha-D-ribose 1-diphosphate (R01073, EC 2.4.2.18). Catalysed by anthranilate phosphoribosyltransferase: trpD (GJA_4697).
3. N-(5-Phospho-D-ribosyl)anthranilate <=> 1-(2-Carboxyphenylamino)-1-deoxy-D-ribulose 5-phosphate (R03509, EC 5.3.1.24). Catalysed by phosphoribosylanthranilate isomerase: GJA_3611.
4. 1-(2-Carboxyphenylamino)-1-deoxy-D-ribulose 5-phosphate => Indoleglycerol phosphate. 1-(2-Carboxyphenylamino)-1-deoxy-D-ribulose 5-phosphate <=> Indoleglycerol phosphate + CO2 + H2O (R03508, EC 4.1.1.48). Catalysed by indole-3-glycerol phosphate synthase: GJA_4698.
5. Indoleglycerol phosphate => L-Tryptophan. L-Serine + Indoleglycerol phosphate <=> L-Tryptophan + D-Glyceraldehyde 3-phosphate + H2O (R02722, EC 4.2.1.20). Catalysed by tryptophan synthase alpha chain: trpA (GJA_3609); tryptophan synthase beta chain: trpB (GJA_3610).

Glycolysis, core module involving three-carbon compounds (module M00002, complete in this genome)
1. Glycerone phosphate <=> D-Glyceraldehyde 3-phosphate. D-Glyceraldehyde 3-phosphate <=> Glycerone phosphate (R01015, EC 5.3.1.1). Catalysed by triosephosphate isomerase (TIM): tpiA (GJA_3351).
2. D-Glyceraldehyde 3-phosphate <=> 3-Phospho-D-glyceroyl phosphate. D-Glyceraldehyde 3-phosphate + Orthophosphate + NAD+ <=> 3-Phospho-D-glyceroyl phosphate + NADH + H+ (R01061, EC 1.2.1.12). Catalysed by glyceraldehyde 3-phosphate dehydrogenase (phosphorylating): gap (GJA_4317).
3. 3-Phospho-D-glyceroyl phosphate <=> 3-Phospho-D-glycerate. ATP + 3-Phospho-D-glycerate <=> ADP + 3-Phospho-D-glyceroyl phosphate (R01512, EC 2.7.2.3). Catalysed by phosphoglycerate kinase: GJA_528.
4. 3-Phospho-D-glycerate <=> 2-Phospho-D-glycerate. 2-Phospho-D-glycerate <=> 3-Phospho-D-glycerate (R01518, EC 5.4.2.11). Catalysed by 2,3-bisphosphoglycerate-dependent phosphoglycerate mutase: gpmA (GJA_5067); 2,3-bisphosphoglycerate-dependent phosphoglycerate mutase: GJA_4594.
5. 2-Phospho-D-glycerate <=> Phosphoenolpyruvate. 2-Phospho-D-glycerate <=> Phosphoenolpyruvate + H2O (R00658, EC 4.2.1.11). Catalysed by enolase 1/2/3: eno (GJA_1345).
6. Phosphoenolpyruvate => Pyruvate. ATP + Pyruvate <=> ADP + Phosphoenolpyruvate (R00200, EC 2.7.1.40). Catalysed by pyruvate kinase: pyk (GJA_529).

Threonine biosynthesis, aspartate => homoserine => threonine (module M00018, complete in this genome)
1. L-Aspartate => 4-Phospho-L-aspartate. Reaction R00480 (lysC), as in step 1 of module M00016.
2. 4-Phospho-L-aspartate => L-Aspartate 4-semialdehyde. Reaction R02291 (asd), as in step 2 of module M00016.
3. L-Aspartate 4-semialdehyde => L-Homoserine. L-Homoserine + NAD+ <=> L-Aspartate 4-semialdehyde + NADH + H+ (R01773, EC 1.1.1.3). Catalysed by homoserine dehydrogenase: GJA_3556. Alternatively: L-Homoserine + NADP+ <=> L-Aspartate 4-semialdehyde + NADPH + H+ (R01775, EC 1.1.1.3). Catalysed by homoserine dehydrogenase: GJA_3556.
4. L-Homoserine => O-Phospho-L-homoserine. ATP + L-Homoserine <=> ADP + O-Phospho-L-homoserine (R01771, EC 2.7.1.39). Catalysed by homoserine kinase type II: thrB (GJA_4567).
5. O-Phospho-L-homoserine => L-Threonine. O-Phospho-L-homoserine + H2O <=> L-Threonine + Orthophosphate (R01466, EC 4.2.3.1). Catalysed by threonine synthase: thrC (GJA_2372).

Pentose phosphate pathway, non-oxidative phase, fructose-6P => ribose-5P (module M00007, complete in this genome)
1. D-Fructose 6-phosphate + D-Glyceraldehyde 3-phosphate <=> D-Erythrose 4-phosphate + D-Xylulose 5-phosphate (R01067, EC 2.2.1.1). Catalysed by transketolase: tkt (GJA_4318).
2. D-Erythrose 4-phosphate + D-Fructose 6-phosphate <=> Sedoheptulose 7-phosphate + D-Glyceraldehyde 3-phosphate. Sedoheptulose 7-phosphate + D-Glyceraldehyde 3-phosphate <=> D-Erythrose 4-phosphate + D-Fructose 6-phosphate (R08575, EC 2.2.1.2). Catalysed by transaldolase: tal (GJA_1282).
3. Sedoheptulose 7-phosphate + D-Glyceraldehyde 3-phosphate <=> D-Ribose 5-phosphate + D-Xylulose 5-phosphate (R01641, EC 2.2.1.1). Catalysed by transketolase: tkt.
4. D-Xylulose 5-phosphate <=> D-Ribulose 5-phosphate. D-Ribulose 5-phosphate <=> D-Xylulose 5-phosphate (R01529, EC 5.1.3.1). Catalysed by ribulose-phosphate 3-epimerase: rpe (GJA_4693).
5. D-Ribulose 5-phosphate <=> D-Ribose 5-phosphate. D-Ribose 5-phosphate <=> D-Ribulose 5-phosphate (R01056, EC 5.3.1.6). Catalysed by ribose 5-phosphate isomerase A: rpiA (GJA_1296).

Serine biosynthesis, glycerate-3P => serine (module M00020, complete in this genome)
1. 3-Phospho-D-glycerate <=> 3-Phosphonooxypyruvate. 3-Phospho-D-glycerate + NAD+ <=> 3-Phosphonooxypyruvate + NADH + H+ (R01513, EC 1.1.1.95). Catalysed by D-3-phosphoglycerate dehydrogenase / 2-oxoglutarate reductase: serA (GJA_128).
2. 3-Phosphonooxypyruvate <=> O-Phospho-L-serine. O-Phospho-L-serine + 2-Oxoglutarate <=> 3-Phosphonooxypyruvate + L-Glutamate (R04173, EC 2.6.1.52). Catalysed by phosphoserine aminotransferase: serC (GJA_4093).
3. O-Phospho-L-serine => L-Serine. O-Phospho-L-serine + H2O <=> L-Serine + Orthophosphate (R00582, EC 3.1.3.3). Catalysed by phosphoserine phosphatase: serB (GJA_2147).

Phenylalanine biosynthesis, chorismate => phenylpyruvate => phenylalanine (module M00024, complete in this genome)
1. Chorismate <=> Prephenate (R01715, EC 5.4.99.5). Catalysed by chorismate mutase / prephenate dehydratase: pheA (GJA_4092).
2. Prephenate => Phenylpyruvate. Prephenate <=> Phenylpyruvate + H2O + CO2 (R01373, EC 4.2.1.51). Catalysed by chorismate mutase / prephenate dehydratase: pheA.
3. Phenylpyruvate => L-Phenylalanine. L-Phenylalanine + 2-Oxoglutarate <=> Phenylpyruvate + L-Glutamate (R00694, EC 2.6.1.57, 2.6.1.9). Catalysed by histidinol-phosphate aminotransferase: hisC; aromatic-amino-acid transaminase: tyrB (GJA_3079), GJA_3444.

Tyrosine biosynthesis, chorismate => HPP => tyrosine (module M00025, complete in this genome)
1. Chorismate => Prephenate. Reaction R01715 (pheA), as in step 1 of module M00024.
2. Prephenate => 3-(4-Hydroxyphenyl)pyruvate. Prephenate + NAD+ <=> 3-(4-Hydroxyphenyl)pyruvate + CO2 + NADH + H+ (R01728, EC 1.3.1.12). Catalysed by prephenate dehydrogenase: GJA_4090.
3. 3-(4-Hydroxyphenyl)pyruvate => L-Tyrosine. L-Tyrosine + 2-Oxoglutarate <=> 3-(4-Hydroxyphenyl)pyruvate + L-Glutamate (R00734, EC 2.6.1.57, 2.6.1.9). Catalysed by histidinol-phosphate aminotransferase: hisC; aromatic-amino-acid transaminase: tyrB, GJA_3444.

Citrate cycle, first carbon oxidation, oxaloacetate => 2-oxoglutarate (module M00010, complete in this genome)
1. Oxaloacetate + Acetyl-CoA => Citrate. Citrate + CoA <=> Acetyl-CoA + H2O + Oxaloacetate (R00351, EC 2.3.3.1, 2.3.3.5). Catalysed by citrate synthase: GJA_1835, gltA (GJA_3494); 2-methylcitrate synthase: GJA_2036.
2. Citrate => Isocitrate. Citrate <=> cis-Aconitate + H2O (R01325, EC 4.2.1.3). Catalysed by aconitate hydratase A / 2-methylisocitrate dehydratase: acnA (GJA_3504). Then: Isocitrate <=> cis-Aconitate + H2O (R01900, EC 4.2.1.3). Catalysed by aconitate hydratase A / 2-methylisocitrate dehydratase: acnA. Alternatively: Citrate <=> Isocitrate (R01324, EC 4.2.1.3). Catalysed by aconitate hydratase A / 2-methylisocitrate dehydratase: acnA.
3. Isocitrate => 2-Oxoglutarate. Isocitrate + NADP+ <=> Oxalosuccinate + NADPH + H+ (R01899, EC 1.1.1.42). Catalysed by isocitrate dehydrogenase: GJA_2273, icd (GJA_3952). Then: Oxalosuccinate <=> 2-Oxoglutarate + CO2 (R00268, EC 1.1.1.42). Catalysed by isocitrate dehydrogenase: GJA_2273, icd. Alternatively: Isocitrate + NADP+ <=> 2-Oxoglutarate + CO2 + NADPH + H+ (R00267, EC 1.1.1.42). Catalysed by isocitrate dehydrogenase: GJA_2273, icd.

Proline biosynthesis, glutamate => proline (module M00015, complete in this genome)
1. L-Glutamate => L-Glutamyl 5-phosphate. ATP + L-Glutamate <=> ADP + L-Glutamyl 5-phosphate (R00239, EC 2.7.2.11). Catalysed by glutamate 5-kinase: proB (GJA_4365).
2. L-Glutamyl 5-phosphate => L-Glutamate 5-semialdehyde. L-Glutamate 5-semialdehyde + Orthophosphate + NADP+ <=> L-Glutamyl 5-phosphate + NADPH + H+ (R03313, EC 1.2.1.41). Catalysed by glutamate-5-semialdehyde dehydrogenase: proA (GJA_407).
3. L-Glutamate 5-semialdehyde => (S)-1-Pyrroline-5-carboxylate. L-Glutamate 5-semialdehyde <=> (S)-1-Pyrroline-5-carboxylate + H2O (R03314). Non-enzymatic.
4. (S)-1-Pyrroline-5-carboxylate => L-Proline. L-Proline + NADP+ <=> (S)-1-Pyrroline-5-carboxylate + NADPH + H+ (R01251, EC 1.5.1.2). Catalysed by pyrroline-5-carboxylate reductase: proC (GJA_4542).

Arginine biosynthesis, ornithine => arginine (module M00844, complete in this genome)
1. Carbamoyl phosphate + L-Ornithine => L-Citrulline. Carbamoyl phosphate + L-Ornithine <=> Orthophosphate + L-Citrulline (R01398, EC 2.1.3.3). Catalysed by ornithine carbamoyltransferase: argF (GJA_3903).
2. L-Citrulline + L-Aspartate => N-(L-Arginino)succinate. ATP + L-Citrulline + L-Aspartate <=> AMP + Diphosphate + N-(L-Arginino)succinate (R01954, EC 6.3.4.5). Catalysed by argininosuccinate synthase: argG (GJA_3904).
3. N-(L-Arginino)succinate => L-Arginine + Fumarate. N-(L-Arginino)succinate <=> Fumarate + L-Arginine (R01086, EC 4.3.2.1). Catalysed by argininosuccinate lyase: argH (GJA_663).

Cysteine biosynthesis, serine => cysteine (module M00021, complete in this genome)
1. L-Serine => O-Acetyl-L-serine. L-Serine + Acetyl-CoA <=> O-Acetyl-L-serine + CoA (R00586, EC 2.3.1.30). Catalysed by serine O-acetyltransferase: GJA_1805, cysE (GJA_3125), GJA_4799.
2. O-Acetyl-L-serine + Hydrogen sulfide => L-Cysteine. O-Acetyl-L-serine + Hydrogen sulfide <=> L-Cysteine + Acetate (R00897, EC 2.5.1.47). Catalysed by cysteine synthase: cysK (GJA_544).

Cysteine biosynthesis, homocysteine + serine => cysteine (module M00338, complete in this genome)
1. L-Serine + L-Homocysteine => L-Cystathionine. L-Serine + L-Homocysteine <=> L-Cystathionine + H2O (R01290, EC 4.2.1.22). Catalysed by cystathionine beta-synthase: GJA_2053.
2. L-Cystathionine => L-Cysteine. L-Cystathionine + H2O <=> L-Cysteine + Ammonia + 2-Oxobutanoate (R01001, EC 4.4.1.1). Catalysed by cystathionine gamma-lyase: metC (GJA_2052).

Methionine biosynthesis, aspartate => homoserine => methionine (module M00017, partly present)
1. L-Aspartate => 4-Phospho-L-aspartate. Reaction R00480 (lysC), as in step 1 of module M00016.
2. 4-Phospho-L-aspartate => L-Aspartate 4-semialdehyde. Reaction R02291 (asd), as in step 2 of module M00016.
3. L-Aspartate 4-semialdehyde => L-Homoserine. Reaction R01773 (GJA_3556), as in step 3 of module M00018. Alternatively: Reaction R01775 (GJA_3556), as in step 3 of module M00018.
4. L-Homoserine => O-Succinyl-L-homoserine. Succinyl-CoA + L-Homoserine <=> CoA + O-Succinyl-L-homoserine (R01777, EC 2.3.1.46). Catalysed by homoserine O-acetyltransferase/O-succinyltransferase: metX (GJA_4672).
5. O-Succinyl-L-homoserine => L-Cystathionine. Reaction R03260. No gene is listed for this step.
6. From the product of step 3: L-Homoserine => O-Phospho-L-homoserine. Reaction R01771 (thrB), as in step 4 of module M00018.
7. O-Phospho-L-homoserine => L-Cystathionine. Reaction R13363. No gene is listed for this step.
8. L-Cystathionine => L-Homocysteine. L-Cystathionine + H2O <=> L-Homocysteine + Ammonia + Pyruvate (R01286, EC 4.4.1.13). Catalysed by cysteine-S-conjugate beta-lyase: metC (GJA_2145).
9. L-Homocysteine => L-Methionine. 5-Methyltetrahydrofolate + L-Homocysteine <=> Tetrahydrofolate + L-Methionine (R00946, EC 2.1.1.13). Catalysed by 5-methyltetrahydrofolate--homocysteine methyltransferase: metH (GJA_4631). Alternatively: 5-Methyltetrahydropteroyltri-L-glutamate + L-Homocysteine <=> Tetrahydropteroyltri-L-glutamate + L-Methionine (R04405, EC 2.1.1.14). Catalysed by 5-methyltetrahydropteroyltriglutamate--homocysteine methyltransferase: metE (GJA_2505), GJA_5303.

Ornithine biosynthesis, glutamate => ornithine (module M00028, partly present)
1. L-Glutamate => N-Acetyl-L-glutamate. Acetyl-CoA + L-Glutamate <=> CoA + N-Acetyl-L-glutamate (R00259, EC 2.3.1.1). Catalysed by glutamate N-acetyltransferase / amino-acid N-acetyltransferase: argJ (GJA_4459); amino-acid N-acetyltransferase: argA (GJA_1301); N-acetylglutamate synthase: GJA_4375.
2. N-Acetyl-L-glutamate => N-Acetyl-L-glutamate 5-phosphate. ATP + N-Acetyl-L-glutamate <=> ADP + N-Acetyl-L-glutamate 5-phosphate (R02649, EC 2.7.2.8). Catalysed by acetylglutamate kinase: argB (GJA_5236).
3. N-Acetyl-L-glutamate 5-phosphate => N-Acetyl-L-glutamate 5-semialdehyde. N-Acetyl-L-glutamate 5-semialdehyde + Orthophosphate + NADP+ <=> N-Acetyl-L-glutamate 5-phosphate + NADPH + H+ (R03443, EC 1.2.1.38). Catalysed by N-acetyl-gamma-glutamyl-phosphate reductase: argC (GJA_4602).
4. N-Acetyl-L-glutamate 5-semialdehyde => N-Acetylornithine. Reaction R02283. No gene is listed for this step.
5. N-Acetylornithine => L-Ornithine. N-Acetylornithine + L-Glutamate <=> L-Ornithine + N-Acetyl-L-glutamate (R02282, EC 2.3.1.35). Catalysed by glutamate N-acetyltransferase / amino-acid N-acetyltransferase: argJ.

Isoleucine biosynthesis, pyruvate => 2-oxobutanoate (module M00535, partly present)
1. Pyruvate => (R)-2-Methylmalate. Reaction R07399. No gene is listed for this step.
2. (R)-2-Methylmalate => 2-Methylmaleate. (R)-2-Methylmalate <=> 2-Methylmaleate + H2O (R03896, EC 4.2.1.35). Catalysed by 3-isopropylmalate/(R)-2-methylmalate dehydratase large subunit: leuC (GJA_2339), leuC (GJA_3624); 3-isopropylmalate/(R)-2-methylmalate dehydratase small subunit: leuD (GJA_2338), leuD (GJA_3622).
3. 2-Methylmaleate => D-erythro-3-Methylmalate. 2-Methylmaleate + H2O <=> D-erythro-3-Methylmalate (R03898, EC 4.2.1.35). Catalysed by 3-isopropylmalate/(R)-2-methylmalate dehydratase large subunit: leuC; 3-isopropylmalate/(R)-2-methylmalate dehydratase small subunit: leuD.
4. D-erythro-3-Methylmalate => 2-Oxobutanoate. 2-Oxobutanoate + CO2 + NADH + H+ <=> D-erythro-3-Methylmalate + NAD+ (R00994, EC 1.1.1.85). Catalysed by 3-isopropylmalate dehydrogenase: leuB (GJA_3621).

Formaldehyde assimilation, ribulose monophosphate pathway (module M00345, partly present)
1. D-Ribulose 5-phosphate + Formaldehyde <=> D-arabino-Hex-3-ulose 6-phosphate. Reaction R05338. No gene is listed for this step.
2. D-arabino-Hex-3-ulose 6-phosphate <=> D-Fructose 6-phosphate. Reaction R05339. No gene is listed for this step.
3. D-Fructose 6-phosphate <=> D-Fructose 1,6-bisphosphate. ATP + D-Fructose 6-phosphate <=> ADP + D-Fructose 1,6-bisphosphate (R00756, EC 2.7.1.11). Catalysed by ATP-dependent phosphofructokinase / diphosphate-dependent phosphofructokinase: GJA_504.
4. D-Fructose 1,6-bisphosphate <=> D-Glyceraldehyde 3-phosphate. D-Fructose 1,6-bisphosphate <=> Glycerone phosphate + D-Glyceraldehyde 3-phosphate (R01068, EC 4.1.2.13). Catalysed by fructose-bisphosphate aldolase, class II: fba (GJA_530).

Further reactions
  L-Threonine => 2-Oxobutanoate. L-Threonine <=> 2-Oxobutanoate + Ammonia (R00996, EC 4.3.1.19). Catalysed by threonine dehydratase: GJA_1551, ilvA (GJA_4859).
  L-Methionine => S-Adenosyl-L-methionine. Orthophosphate + Diphosphate + S-Adenosyl-L-methionine <=> ATP + L-Methionine + H2O (R00177, EC 2.5.1.6). Catalysed by S-adenosylmethionine synthetase: metK (GJA_5035).
  S-Adenosyl-L-homocysteine => S-Ribosyl-L-homocysteine. S-Adenosyl-L-homocysteine + H2O <=> S-Ribosyl-L-homocysteine + Adenine (R00194, EC 3.2.2.9). Catalysed by adenosylhomocysteine nucleosidase: mtnN (GJA_5278).
  Prephenate => L-Arogenate. Oxaloacetate + L-Arogenate <=> L-Aspartate + Prephenate (R01731, EC 2.6.1.57). Catalysed by aromatic-amino-acid transaminase: tyrB, GJA_3444.
  L-Arogenate => L-Phenylalanine. L-Arogenate <=> L-Phenylalanine + H2O + CO2 (R00691, EC 4.2.1.51). Catalysed by chorismate mutase / prephenate dehydratase: pheA.
  D-Ribose 5-phosphate => 5-Phospho-alpha-D-ribose 1-diphosphate. ATP + D-Ribose 5-phosphate <=> AMP + 5-Phospho-alpha-D-ribose 1-diphosphate (R01049, EC 2.7.6.1). Catalysed by ribose-phosphate pyrophosphokinase: prs (GJA_4886).
  L-Aspartate 4-semialdehyde => L-2,4-Diaminobutanoate. L-Glutamate + L-Aspartate 4-semialdehyde <=> 2-Oxoglutarate + L-2,4-Diaminobutanoate (R06977, EC 2.6.1.76). Catalysed by diaminobutyrate-2-oxoglutarate transaminase: GJA_1732.
  3-Methyl-2-oxobutanoic acid => alpha-Isopropylmalate. alpha-Isopropylmalate + CoA <=> Acetyl-CoA + 3-Methyl-2-oxobutanoic acid + H2O (R01213, EC 2.3.3.13). Catalysed by 2-isopropylmalate synthase: leuA (GJA_3208).
  alpha-Isopropylmalate => (2R,3S)-3-Isopropylmalate. (2R,3S)-3-Isopropylmalate <=> alpha-Isopropylmalate (R10170, EC 4.2.1.33). Catalysed by 3-isopropylmalate/(R)-2-methylmalate dehydratase large subunit: leuC; 3-isopropylmalate/(R)-2-methylmalate dehydratase small subunit: leuD.
  (2R,3S)-3-Isopropylmalate => 4-Methyl-2-oxopentanoate. (2R,3S)-3-Isopropylmalate + NAD+ <=> 4-Methyl-2-oxopentanoate + CO2 + NADH + H+ (R10052, EC 1.1.1.85). Catalysed by 3-isopropylmalate dehydrogenase: leuB.
  L-Aspartate => L-Asparagine. ATP + L-Aspartate + L-Glutamine + H2O <=> AMP + Diphosphate + L-Asparagine + L-Glutamate (R00578, EC 6.3.5.4). Catalysed by asparagine synthase (glutamine-hydrolysing): asnB (GJA_2643), GJA_2661, asnB (GJA_3988).
  L-Glutamate => L-Glutamine. ATP + L-Glutamate + Ammonia <=> ADP + Orthophosphate + L-Glutamine (R00253, EC 6.3.1.2). Catalysed by glutamine synthetase: glnA (GJA_4332), GJA_489.
  L-Glutamine => L-Glutamate. 2 L-Glutamate + NADP+ <=> L-Glutamine + 2-Oxoglutarate + NADPH + H+ (R00114, EC 1.4.1.13). Catalysed by glutamate synthase (NADPH) large chain: GJA_57; glutamate synthase (NADPH) small chain: gltD (GJA_58).
  L-Threonine <=> Glycine. L-Threonine <=> Glycine + Acetaldehyde (R00751, EC 4.1.2.48). Catalysed by threonine aldolase: GJA_5334.
  Glycine <=> L-Serine. 5,10-Methylenetetrahydrofolate + Glycine + H2O <=> Tetrahydrofolate + L-Serine (R00945, EC 2.1.2.1). Catalysed by glycine hydroxymethyltransferase: GJA_3818.
  L-Serine => Pyruvate. L-Serine <=> Pyruvate + Ammonia (R00220, EC 4.3.1.17, 4.3.1.19). Catalysed by L-serine dehydratase: sdaA (GJA_2371); threonine dehydratase: GJA_1551, ilvA.
  2-Oxoglutarate <=> L-Glutamate. L-Alanine + 2-Oxoglutarate <=> Pyruvate + L-Glutamate (R00258, EC 2.6.1.2). Catalysed by alanine-synthesizing transaminase: GJA_3557.
  (S)-1-Pyrroline-5-carboxylate => L-Proline. L-Proline + NAD+ <=> (S)-1-Pyrroline-5-carboxylate + NADH + H+ (R01248, EC 1.5.1.2). Catalysed by pyrroline-5-carboxylate reductase: proC.
  O-Phospho-L-serine => L-Cysteine. O-Phospho-L-serine + Hydrogen sulfide <=> L-Cysteine + Orthophosphate (R07274, EC 2.5.1.47). Catalysed by cysteine synthase: cysK.
  O-Acetyl-L-serine => S-Sulfo-L-cysteine. O-Acetyl-L-serine + Thiosulfate <=> S-Sulfo-L-cysteine + Acetate (R03132, EC 2.5.1.144). Catalysed by S-sulfo-L-cysteine synthase (O-acetyl-L-serine-dependent): cysM (GJA_4072).
  L-Histidinol => L-Histidine. L-Histidinol + 2 NAD+ + H2O <=> L-Histidine + 2 NADH + 2 H+ (R01158, EC 1.1.1.23). Catalysed by histidinol dehydrogenase: hisD.
  L-Leucine <=> 4-Methyl-2-oxopentanoate. L-Leucine + 2-Oxoglutarate <=> 4-Methyl-2-oxopentanoate + L-Glutamate (R01090, EC 2.6.1.42). Catalysed by branched-chain amino acid aminotransferase: ilvE.

Modules complete in this genome
  Valine/isoleucine biosynthesis, pyruvate => valine / 2-oxobutanoate => isoleucine (M00019)
  Serine biosynthesis, glycerate-3P => serine (M00020)
  Cysteine biosynthesis, serine => cysteine (M00021)
  Shikimate pathway, phosphoenolpyruvate + erythrose-4P => chorismate (M00022)
  Tryptophan biosynthesis, chorismate => tryptophan (M00023)
  Phenylalanine biosynthesis, chorismate => phenylpyruvate => phenylalanine (M00024)
  Tyrosine biosynthesis, chorismate => HPP => tyrosine (M00025)
  Histidine biosynthesis, PRPP => histidine (M00026)
  Cysteine biosynthesis, homocysteine + serine => cysteine (M00338)
  Citrate cycle, first carbon oxidation, oxaloacetate => 2-oxoglutarate (M00010)
  Glycolysis, core module involving three-carbon compounds (M00002)
  PRPP biosynthesis, ribose-5P => PRPP (M00005)
  Pentose phosphate pathway, non-oxidative phase, fructose-6P => ribose-5P (M00007)
  Proline biosynthesis, glutamate => proline (M00015)
  Lysine biosynthesis, succinyl-DAP pathway, aspartate => lysine (M00016)
  Threonine biosynthesis, aspartate => homoserine => threonine (M00018)
  Isoleucine biosynthesis, threonine => 2-oxobutanoate => isoleucine (M00570)
  Leucine biosynthesis, 2-oxoisovalerate => 2-oxoisocaproate (M00432)
  Arginine biosynthesis, ornithine => arginine (M00844)
